One subsystem of Path2Models BMID000000140458, a genome-scale metabolic model of Pseudomonas putida S16: 34 reactions and 116 genes.
The model assigns no subsystems; reactions are grouped by the KEGG pathway of their KEGG reaction, so a group may be only a fragment of its pathway. Arrows are two-way because the pipeline did not curate directions.

- H2O + cis-aconitate(3-) <=> isocitrate(3-) in the intracellular. isocitrate hydro-lyase (cis-aconitate-forming) (EC 4.2.1.3), encoded by PPS_1677 or PPS_1918 or PPS_1921 or PPS_2393.
- isocitrate(3-) <=> succinate(2-) + glyoxylate in the intracellular. isocitrate glyoxylate-lyase (succinate-forming) (EC 4.1.3.1), encoded by PPS_3512.
- H2O + acetyl-CoA(4-) + glyoxylate <=> H(+) + CoA + (S)-malate in the intracellular. acetyl-CoA:glyoxylate C-acetyltransferase (thioester-hydrolysing, carboxymethyl-forming) (EC 2.3.3.9, 4.1.3.2), encoded by PPS_0352 or PPS_3217 or PPS_3378 or MetaCyc_GH0R_348_MONOMER or MetaCyc_GH0R_3175_MONOMER or MetaCyc_GH0R_3336_MONOMER.
- H(+) + NADH(2-) + oxaloacetate <=> NAD(+) + (S)-malate in the intracellular. (S)-malate:NAD+ oxidoreductase (EC 1.1.1.299, 1.1.1.37, 1.1.1.38), encoded by PPS_0655 or MetaCyc_GH0R_649_MONOMER.
- CoA + ATP + (S)-malate <=> (S)-malyl-CoA + ADP + phosphate in the intracellular. (S)-Malate:CoA ligase (ADP-forming) (EC 6.2.1.9), encoded by MetaCyc_GH0R_3541_MONOMER.
- acetyl-CoA(4-) + glyoxylate <=> (S)-malyl-CoA in the intracellular. (3S)-3-carboxy-3-hydroxypropanoyl-CoA glyoxylate-lyase (acetyl-CoA-forming) (EC 4.1.3.24), no gene assigned.
- H(+) + NADH(2-) + 3-hydroxypyruvate <=> D-glycerate + NAD(+) in the intracellular. D-Glycerate:NAD+ 2-oxidoreductase (EC 1.1.1.26, 1.1.1.29, 1.1.1.79, 1.1.1.81), encoded by PPS_2415 or PPS_3704 or MetaCyc_GH0R_809_MONOMER or MetaCyc_GH0R_2285_MONOMER.
- H(+) + 3-phospho-D-glycerate + ADP <=> D-glycerate + ATP in the intracellular. ATP:(R)-glycerate 3-phosphotransferase (EC 2.7.1.31), encoded by PPS_2748 or MetaCyc_GH0R_2710_MONOMER.
- H(+) + 3-hydroxypyruvate + NADPH <=> D-glycerate + NADP(+) in the intracellular. D-Glycerate:NADP+ 2-oxidoreductase (EC 1.1.1.79, 1.1.1.81, 1.1.1.92), encoded by PPS_2415 or PPS_3704 or MetaCyc_GH0R_3656_MONOMER.
- H(+) + NADH(2-) + 2-hydroxy-3-oxopropanoate <=> D-glycerate + NAD(+) in the intracellular. (R)-Glycerate:NAD+ oxidoreductase (EC 1.1.1.-, 1.1.1.60), encoded by PPS_3703.
- H(+) + 2-hydroxy-3-oxopropanoate + NADPH <=> D-glycerate + NADP(+) in the intracellular. (R)-Glycerate:NADP+ oxidoreductase (EC 1.1.1.60), encoded by PPS_3703 or MetaCyc_GH0R_3330_MONOMER or MetaCyc_GH0R_3655_MONOMER.
- H(+) + NADPH + glyoxylate <=> glycolate + NADP(+) in the intracellular. glycolate:NADP+ oxidoreductase (EC 1.1.1.26, 1.1.1.79), encoded by PPS_2415 or PPS_3213 or PPS_3214 or PPS_3215 or PPS_3376.
- hydrogen peroxide + glyoxylate <=> glycolate + dioxygen in the intracellular. Glycolate:oxygen 2-oxidoreductase (EC 1.1.3.-, 1.1.3.15), encoded by PPS_3213 or PPS_3214 or PPS_3215 or PPS_3376 or PPS_2415.
- H2O + 2-phosphonatoglycolate(3-) <=> glycolate + phosphate in the intracellular. 2-Phosphoglycolate phosphohydrolase (EC 3.1.3.18), encoded by PPS_0056 or PPS_0412 or PPS_1405 or PPS_1540 or MetaCyc_GH0R_408_MONOMER or MetaCyc_GH0R_1391_MONOMER.
- H(+) + NADH(2-) + glyoxylate <=> glycolate + NAD(+) in the intracellular. Glycolate:NAD+ oxidoreductase (EC 1.1.1.26, 1.1.1.29, 1.1.1.79), encoded by PPS_2415 or PPS_3213 or PPS_3214 or PPS_3215 or PPS_3376.
- AH2 + glyoxylate <=> glycolate + an oxidized electron acceptor in the intracellular. glycolate:acceptor 2-oxidoreductase (EC 1.1.99.14), encoded by PPS_2415 or PPS_3213 or PPS_3214 or PPS_3215 or PPS_3376 or MetaCyc_GH0R_3173_MONOMER or MetaCyc_GH0R_3334_MONOMER.
- formate + NAD(+) <=> NADH(2-) + CO(2) in the intracellular. Formate:NAD+ oxidoreductase (EC 1.2.1.2), encoded by PPS_0485 or PPS_0486 or PPS_0487 or PPS_0488 or PPS_1794 or PPS_1795 or PPS_1796 or PPS_1797 or MetaCyc_GH0R_245_MONOMER or MetaCyc_GH0R_482_MONOMER or MetaCyc_GH0R_483_MONOMER or MetaCyc_GH0R_484_MONOMER or MetaCyc_GH0R_1774_MONOMER or MetaCyc_GH0R_1776_MONOMER or MetaCyc_GH0R_1777_MONOMER.
- H(+) + 2 glyoxylate <=> CO(2) + 2-hydroxy-3-oxopropanoate in the intracellular. glyoxylate carboxy-lyase (dimerizing; tartronate-semialdehyde-forming) (EC 4.1.1.47), encoded by PPS_3370 or PPS_3701 or MetaCyc_GH0R_3328_MONOMER or MetaCyc_GH0R_3653_MONOMER.
- 3-hydroxypyruvate <=> 2-hydroxy-3-oxopropanoate in the intracellular. hydroxypyruvate aldose-ketose-isomerase (EC 5.3.1.22), encoded by PPS_3702 or MetaCyc_GH0R_3329_MONOMER or MetaCyc_GH0R_3654_MONOMER or MetaCyc_GH0R_4261_MONOMER.
- glycine + (6S)-5,6,7,8-tetrahydrofolate + NAD(+) <=> NADH(2-) + CO(2) + NH4(+) + (6R)-5,10-methylenetetrahydrofolate in the intracellular. glycine synthase (EC 1.4.4.2, 1.8.1.4, 2.1.2.10), encoded by PPS_1018 or PPS_5046 or PPS_1015 or PPS_5047 or MetaCyc_GH0R_4985_MONOMER.
- H(+) + CO(2) + ferrocytochrome b1 <=> formate + ferricytochrome b1 in the intracellular. Formate:ferricytochrome-b1 oxidoreductase (EC 1.2.2.1), encoded by MetaCyc_GH0R_482_MONOMER or MetaCyc_GH0R_483_MONOMER or MetaCyc_GH0R_484_MONOMER or MetaCyc_GH0R_1774_MONOMER or MetaCyc_GH0R_1776_MONOMER or MetaCyc_GH0R_1777_MONOMER.
- H2O + 10-formyltetrahydrofolate(2-) <=> H(+) + formate + (6S)-5,6,7,8-tetrahydrofolate in the intracellular. 10-Formyltetrahydrofolate amidohydrolase (EC 3.5.1.10), encoded by PPS_0320 or PPS_3263 or PPS_4288 or MetaCyc_GH0R_316_MONOMER or MetaCyc_GH0R_3221_MONOMER or MetaCyc_GH0R_4234_MONOMER.
- formate + L-glutamate <=> N-formyl-L-glutamate(2-) + H2O in the intracellular. N-Formyl-L-glutamate amidohydrolase (EC 3.5.1.68), encoded by MetaCyc_GH0R_4812_MONOMER.
- (6R)-5,10-methylenetetrahydrofolate + H2O + glycine <=> L-serine + (6S)-5,6,7,8-tetrahydrofolate in the intracellular. 5,10-Methylenetetrahydrofolate:glycine hydroxymethyltransferase (EC 2.1.2.1), encoded by PPS_0315 or PPS_0668 or PPS_1015 or PPS_5047 or MetaCyc_GH0R_310_MONOMER or MetaCyc_GH0R_311_MONOMER or MetaCyc_GH0R_662_MONOMER.
- L-serine + glyoxylate <=> glycine + 3-hydroxypyruvate in the intracellular. L-Serine:glyoxylate aminotransferase (EC 2.6.1.45), encoded by PPS_0315 or PPS_0668.
- H(+) + L-glutamine zwitterion + ADP + phosphate <=> NH4(+) + ATP + L-glutamate in the intracellular. L-Glutamate:ammonia ligase (ADP-forming) (EC 6.3.1.2), encoded by PPS_2194 or PPS_2779 or PPS_3155 or PPS_3893 or PPS_4893 or PPS_5036 or PPS_5037 or PPS_5148 or PPS_2020 or PPS_2043 or MetaCyc_GH0R_2166_MONOMER or MetaCyc_GH0R_3113_MONOMER or MetaCyc_GH0R_3845_MONOMER or MetaCyc_GH0R_4831_MONOMER.
- 2 H(+) + 2 reduced ferredoxin + 2-oxoglutarate + L-glutamine zwitterion <=> 2 oxidized ferredoxin + 2 L-glutamate in the intracellular. L-glutamate:ferredoxin oxidoreductase (transaminating) (EC 1.4.7.1), encoded by MetaCyc_GH0R_3110_MONOMER or MetaCyc_GH0R_3111_MONOMER or MetaCyc_GH0R_4858_MONOMER or MetaCyc_GH0R_4859_MONOMER.
- 2 H2O + dioxygen <=> 2 hydrogen peroxide in the intracellular. hydrogen-peroxide:hydrogen-peroxide oxidoreductase (EC 1.11.1.21, 1.11.1.6), encoded by PPS_0079 or PPS_0477 or PPS_2552 or MetaCyc_GH0R_79_MONOMER or MetaCyc_GH0R_473_MONOMER.
- pyruvate + glyoxylate <=> 4-hydroxy-2-oxoglutarate(2-) in the intracellular. 4-hydroxy-2-oxoglutarate glyoxylate-lyase (pyruvate-forming) (EC 4.1.1.3, 4.1.2.14, 4.1.3.16), encoded by PPS_1053.
- H2O + cis-aconitate(3-) <=> citrate in the intracellular. citrate hydro-lyase (cis-aconitate-forming) (EC 4.2.1.3, 4.2.1.4), encoded by PPS_1677 or PPS_1918 or PPS_1921 or PPS_2393 or MetaCyc_GH0R_1661_MONOMER or MetaCyc_GH0R_1898_MONOMER or MetaCyc_GH0R_2365_MONOMER.
- H2O + acetyl-CoA(4-) + oxaloacetate <=> H(+) + CoA + citrate in the intracellular. acetyl-CoA:oxaloacetate C-acetyltransferase (thioester-hydrolysing) (EC 2.3.3.1, 2.3.3.3, 4.1.3.7), encoded by PPS_3595 or MetaCyc_GH0R_1897_MONOMER or MetaCyc_GH0R_2364_MONOMER or MetaCyc_GH0R_3549_MONOMER.
- CoA + acetoacetyl-CoA(4-) <=> 2 acetyl-CoA(4-) in the intracellular. Acetyl-CoA:acetyl-CoA C-acetyltransferase (EC 2.3.1.16, 2.3.1.9), encoded by PPS_0581 or PPS_1827 or PPS_3224 or PPS_4466.
- H2O + oxaloacetate <=> L-tartrate in the intracellular. (R,R)-tartrate hydro-lyase (oxaloacetate-forming) (EC 4.2.1.32, 4.2.1.81), encoded by PPS_2104 or PPS_2105 or MetaCyc_GH0R_2076_MONOMER or MetaCyc_GH0R_2077_MONOMER.
- H2O + crotonoyl-CoA(4-) <=> (R)-3-hydroxybutanoyl-CoA(4-) in the intracellular. (3R)-3-Hydroxybutanoyl-CoA hydro-lyase (EC 1.1.1.36, 4.2.1.55), encoded by MetaCyc_GH0R_1809_MONOMER.

Subsystem: Glyoxylate and dicarboxylate metabolism